One subsystem of Lactobacillus mucosae DSM 13345 (Tjmoutinho/Lactobacillus), a genome-scale metabolic model of Limosilactobacillus mucosae DSM 13345: 8 reactions and 11 genes.
The model file names no subsystems; reactions are grouped by the subsystem or pathway that their identifiers have in BiGG, VMH, KEGG or MetaCyc, so a group may be only a fragment of its pathway.

reaction | equation | compartment | EC | gene rule | PMID
(S)-2-Methyl-3-oxopropanoyl-CoA:pyruvate carboxyltransferase | Pyruvate + D-methylmalonyl-CoA ⇌ Oxaloacetate + Propionyl-CoA | cytosol | 2.1.3.1 | 1423771_._3_._peg_._663 | -
Malonyl-CoA:pyruvate carboxytransferase | Pyruvate + Malonyl-CoA ⇌ Acetyl-CoA + Oxaloacetate | cytosol | 2.1.3.1 | 1423771_._3_._peg_._663 | -
propanoyl-CoA:phosphate propanoyltransferase | Phosphate + Propionyl-CoA ⇌ CoA + Propionyl phosphate | cytosol | 2.3.1.-, 2.3.1.222, 2.3.1.8 | 1423771_._3_._peg_._138 | -
ATP:propanoate phosphotransferase | ATP + Propionate ⇌ ADP + Propionyl phosphate | cytosol | 2.7.2.1, 2.7.2.15 | 1423771_._3_._peg_._1583 | -
3-oxopropanoate:NADP+ oxidoreductase (CoA-malonylating) | NADP + CoA + 3-Oxopropanoate ⇌ NADPH + H+ + Malonyl-CoA | cytosol | 1.2.1.-, 1.2.1.18, 1.2.1.75 | 1423771_._3_._peg_._1321 | -
Propane-1,3-diol:NAD+ 1-oxidoreductase | NADH + H+ + Propanal ⇌ NAD + Optal | cytosol | 1.1.1.1, 1.1.1.202 | 1423771_._3_._peg_._2002 | -
2-Hydroxybutyrate:NAD+ oxidoreductase | NAD + 2-Hydroxybutyrate ⇌ NADH + H+ + 2-Oxobutyrate | cytosol | 1.1.1.27 | 1423771_._3_._peg_._109 or 1423771_._3_._peg_._1115 or 1423771_._3_._peg_._1285 or 1423771_._3_._peg_._2067 or 1423771_._3_._peg_._820 or 1423771_._3_._peg_._931 | -
propanoyl-CoA:formate C-propanoyltransferase | CoA + 2-Oxobutyrate → Formate + Propionyl-CoA | cytosol | 2.3.1.-, 2.3.1.54 | - | -

Subsystem: Propanoate metabolism